Lipid metabolism - saturated fatty acids in an organism or community that the file does not name
Subsystem of Model Exported from COBRA Toolbox (CarolinSchulte/bacteroid-metabolism), a genome-scale metabolic model of an organism or community that the file does not name. It holds 5 reactions and 15 genes.

- ATP + Acetyl-CoA + H2CO3 => ADP + Phosphate + H+ + Malonyl-CoA in the cytosol_0. Acetyl-CoA:carbon-dioxide ligase (ADP-forming) (EC 6.4.1.2), encoded by RL_RS10835 and RL_RS10840. Both proteins detected in bacteroid proteome; both genes essential for growth on minimal media according to Wheatley et al. 2017
- Malonyl-CoA + ACP <=> CoA + Malonyl-acyl-carrierprotein- in the cytosol_0. malonyl-ACP:[acyl-carrier-protein] transferase (EC 2.3.1.39), encoded by RL_RS08075 and RL_RS08085. FabD and AcpP detected in bacteroid proteome; insertions in both genes cause growth defects on minimal media according to Wheatley et al. 2017
- 3 NADH + 4 NADPH + Acetyl-CoA + 11 H+ + 4 Malonyl-acyl-carrierprotein- => 4 H2O + 3 NAD + 4 NADP + CoA + 4 CO2 + (2E)-Decenoyl-[acp] + 3 ACP in the cytosol_0. saturated fatty acid synthesis (lumped reaction), encoded by RL_RS08495 and RL_RS08080 and RL_RS14540 and RL_RS11550 and (RL_RS00635 or RL_RS05255) and RL_RS00630 and RL_RS14530 and RL_RS14535 and RL_RS08090 and ((RL_RS14540 and RL_RS11550) or RL_RS00625). FabH, FabG1, FabI1, FabI2, FabB, FabF1, FabF2 and FabA detected in bacteroid proteome; fabZ gene 3-fold up-regulated; insertions in all genes cause growth defects on minimal media according to Wheatley et al. 2017
- 4 NADH + 3 NADPH + 10 H+ + (2E)-Decenoyl-[acp] + 3 Malonyl-acyl-carrierprotein- => 3 H2O + 4 NAD + 3 NADP + 3 CO2 + hexadecanoyl-acp + 3 ACP in the cytosol_0. saturated fatty acid synthesis (lumped reaction), encoded by RL_RS08495 and RL_RS08080 and RL_RS14540 and RL_RS11550 and (RL_RS00635 or RL_RS05255) and RL_RS00630 and RL_RS14530 and RL_RS14535 and RL_RS08090 and ((RL_RS14540 and RL_RS11550) or RL_RS00625). FabH, FabG1, FabI1, FabI2, FabB, FabF1, FabF2 and FabA detected in bacteroid proteome; fabZ gene 3-fold up-regulated; insertions in all genes cause growth defects on minimal media according to Wheatley et al. 2017
- H2O + hexadecanoyl-acp => H+ + Palmitate + ACP in the cytosol_0. saturated fatty acid synthesis (lumped reaction), no gene assigned.

Genes: RL_RS10835, RL_RS10840, RL_RS08075, RL_RS08085, RL_RS08495, RL_RS08080, RL_RS14540, RL_RS11550, RL_RS00635, RL_RS05255, RL_RS00630, RL_RS14530, RL_RS14535, RL_RS08090, RL_RS00625